toluene degradation to benzoate in an organism or community that the file does not name
Subsystem of SRR22360836_bin.7 (ParkinsonLab/Chicken_microbiome), a genome-scale metabolic model of an organism or community that the file does not name. It holds 6 reactions and 1 gene.

reaction | equation | compartment | EC | gene rule | PMID
4-hydroxybenzaldehyde:NAD+ oxidoreductase | H2O + NAD + p-Hydroxybenzaldehyde <=> 2 H+ + NADH + 4-Hydroxybenzoate | cytosol | 1.2.1.28 | k141_30566_2857_1433 | -
Benzaldehyde:NAD+ oxidoreductase | H2O + NAD + Benzaldehyde <=> 2 H+ + NADH + Benzoate | cytosol | 1.2.1.29 | k141_30566_2857_1433 | -
p-Methylbenzaldehyde:NADP+ oxidoreductase | H2O + NADP + p-Tolualdehyde <=> 2 H+ + NADPH + Toluate | cytosol | 1.2.1.28 | - | -
rxn03934 | H2O + NADP + o-Tolualdehyde <=> 2 H+ + NADPH + o-Toluate | cytosol | 1.2.1.28 | - | -
rxn03935 | H2O + NADP + m-Tolualdehyde <=> 2 H+ + NADPH + m-toluate | cytosol | 1.2.1.28 | - | -
3-hydroxybenzaldehyde:NAD+ oxidoreductase | H2O + NAD + 3-Hydroxybenzaldehyde <=> 2 H+ + NADH + 3-Hydroxybenzoate | cytosol | 1.2.1.28 | k141_30566_2857_1433 | -